One subsystem of AGORA2 Salmonella enterica subsp enterica serovar Agona str 46 E 09, a genome-scale metabolic model of Salmonella enterica subsp enterica serovar Agona str 46 E 09, version 2.01: 3 reactions and 7 genes.

- L-cysteate(1-) + H+ → CO2 + Taurine in the cytosol. 3-Sulfoalanine Carboxy-Lyase (EC 4.1.1.15, 4.1.1.29), encoded by WP_001278580.1 or WP_000978690.1. Rhea 25224; KEGG R01682; MetaNetX MNXR101032.
- L-arginine + Taurine ⇌ Ornithine + Taurocyamine in the cytosol. L-arginine:taurine amidinotransferase, encoded by SA46_RS11050 or WP_000130175.1 or SA46_RS24765 or SA46_RS19675.
- H2O + Hypotaurine + NAD+ ⇌ H+ + NADH + Taurine in the cytosol. Hypotaurine:NAD+ Oxidoreductase, encoded by WP_000160777.1. MetaNetX MNXR105333.

Genes: WP_001278580.1, WP_000978690.1, SA46_RS11050, WP_000130175.1, SA46_RS24765, SA46_RS19675, WP_000160777.1

Subsystem: Taurine and hypotaurine metabolism